One subsystem of metacyc_16_0_correct_with_REVERSE (sthiele/pyasp), a genome-scale metabolic model of an organism or community that the file does not name: 8 reactions.
The model file names no subsystems; reactions are grouped by the subsystem or pathway that their identifiers have in BiGG, VMH, KEGG or MetaCyc, so a group may be only a fragment of its pathway.

reaction | equation | compartment | EC | gene rule | PMID
4-hydroxybenzoate decaprenyltransferase | all-trans-decaprenyl diphosphate: C50H81O7P2 + 4-hydroxybenzoate: C7H5O3 -> 3-decaprenyl-4-hydroxybenzoate: C57H85O3 + diphosphate: HO7P2 | CCO-CYTOSOL | - | - | -
RXN-9231 | H+: H + 3-decaprenyl-4-hydroxybenzoate: C57H85O3 -> 2-decaprenylphenol: C56H86O + CO2: CO2 | CCO-CYTOSOL | - | - | -
RXN-9232 | 2-decaprenylphenol: C56H86O + oxygen: O2 + NADPH: C21H26N7O17P3 + H+: H -> 3-(all-trans-decaprenyl)benzene-1,2-diol: C56H86O2 + H2O: H2O + NADP+: C21H25N7O17P3 | CCO-CYTOSOL | - | - | -
RXN-9233 | 3-(all-trans-decaprenyl)benzene-1,2-diol: C56H86O2 + S-adenosyl-L-methionine: C15H23N6O5S -> H+: H + 2-methoxy-6-(all-trans-decaprenyl)phenol: C57H88O2 + S-adenosyl-L-homocysteine: C14H20N6O5S | CCO-CYTOSOL | - | - | -
RXN-9234 | 2-methoxy-6-(all-trans-decaprenyl)phenol: C57H88O2 + oxygen: O2 + NADPH: C21H26N7O17P3 + H+: H -> 2-methoxy-6-all trans-decaprenyl-2-methoxy-1,4-benzoquinol: C57H88O3 + H2O: H2O + NADP+: C21H25N7O17P3 | CCO-CYTOSOL | - | - | -
RXN-9235 | 2-methoxy-6-all trans-decaprenyl-2-methoxy-1,4-benzoquinol: C57H88O3 + S-adenosyl-L-methionine: C15H23N6O5S -> H+: H + 6-methoxy-3-methyl-2-all-trans-decaprenyl-1,4-benzoquinol: C58H90O3 + S-adenosyl-L-homocysteine: C14H20N6O5S | CCO-CYTOSOL | - | - | -
RXN-9236 | 6-methoxy-3-methyl-2-all-trans-decaprenyl-1,4-benzoquinol: C58H90O3 + oxygen: O2 + a reduced electron acceptor: -> 3-demethylubiquinol-10: C58H90O4 + H2O: H2O + an oxidized electron acceptor: | CCO-CYTOSOL | - | - | -
3-demethylubiquinone-10 3-O-methyltransferase | 3-demethylubiquinol-10: C58H90O4 + S-adenosyl-L-methionine: C15H23N6O5S -> H+: H + ubiquinol-10: C59H92O4 + S-adenosyl-L-homocysteine: C14H20N6O5S | CCO-CYTOSOL | - | - | -

Subsystem: ubiquinol-10 biosynthesis (prokaryotic)